Nucleotide salvage pathway in Streptococcus mutans NV1996
Subsystem of AGORA2 Streptococcus mutans NV1996, a genome-scale metabolic model of Streptococcus mutans NV1996, version 2.01. It holds 4 reactions and 7 genes.

1. Adenine Phosphoribosyltransferase (ADPT), EC 2.4.2.7, 2.4.2.8
   Adenine + 5-Phospho-alpha-D-ribose 1-diphosphate → AMP + Diphosphate  (cytosol)
   Genes: I6L88_RS02370 [WP_002263078.1] or SMU77_RS07765

2. Guanine Phosphoribosyltransferase (GUAPRT), EC 2.4.2.22, 2.4.2.7, 2.4.2.8
   Guanine + 5-Phospho-alpha-D-ribose 1-diphosphate → GMP + Diphosphate  (cytosol)
   Genes: SMU77_RS02965 or hpt [WP_002262637.1]

3. Hypoxanthine Phosphoribosyltransferase (Hypoxanthine) (HXPRT), EC 2.4.2.8
   Hypoxanthine + 5-Phospho-alpha-D-ribose 1-diphosphate → IMP + Diphosphate  (cytosol)
   Genes: SMU77_RS02965 or hpt [WP_002262637.1]

4. uracil phosphoribosyltransferase (UPPRT), EC 2.4.2.9
   5-Phospho-alpha-D-ribose 1-diphosphate + uracil → Diphosphate + UMP  (cytosol)
   Genes: (SMU77_RS05745 or upp [WP_002262598.1] or SMU77_RS01945) and SMU77_RS01945